bja00061 in an organism or community that the file does not name
Subsystem of USDA110_model (diCenzo-Lab/011_2023_Soybean_FBA), a genome-scale metabolic model of an organism or community that the file does not name. It holds 32 reactions and 35 genes.

1. (3R)-3-Hydroxybutanoyl-[acyl-carrier-protein] hydro-lyase, EC 2.3.1.85, 2.3.1.86, 4.2.1.58, 4.2.1.60, 4.2.1.61
   (R)-3-Hydroxydecanoyl-[acyl-carrier protein] <-> trans-Dec-2-enoyl-[acyl-carrier protein] + H2O  (cytoplasm)

2. Decanoyl-[acyl-carrier protein]:malonyl-CoA C-acyltransferase(decarboxylating, oxoacyl- and enoyl-reducing), EC 1.3.1.9
   trans-Dec-2-enoyl-[acyl-carrier protein] + H+ + NADH <-> NAD+ + Decanoyl-ACP (n-C10:0ACP)  (cytoplasm)
   Genes: blr0771 or blr2629 or blr3459

3. Decanoyl-[acyl-carrier protein]:malonyl-[acyl-carrier-protein] C-acyltransferase (decarboxylating), EC 2.3.1.41
   H+ + Malonyl-[acyl-carrier protein] + Decanoyl-ACP (n-C10:0ACP) -> 3-Oxododecanoyl-[acyl-carrier protein] + CO2 + acyl carrier protein  (cytoplasm)
   Genes: blr0770 or (bll2529 or bll3808 or bll3809 or blr4085)

4. (3R)-3-Hydroxydodecanoyl-[acyl-carrier-protein]:NADP+ oxidoreductase, EC 1.1.1.100
   (R)-3-Hydroxydodecanoyl-[acyl-carrier protein] + NADP+ <-> H+ + NADPH + 3-Oxododecanoyl-[acyl-carrier protein]  (cytoplasm)
   Genes: bll1230 or bll1494 or bll2747 or bll3028 or bll3655 or bll3913 or bll4020 or bll6359 or bll7782 or bll7880 or bll7886 or blr1495 or blr1893 or blr3451 or blr4083 or blr5634 or blr5975 or blr6288 or blr7888

5. acetyl-CoA:[acyl-carrier-protein] S-acetyltransferase, EC 2.3.1.38
   acyl carrier protein + Acetyl-CoA <-> CoA + Acetyl-ACP  (cytoplasm)

6. Acyl-[acyl-carrier-protein]:malonyl-[acyl-carrier-protein] C-acyltransferase (decarboxylating), EC 2.3.1.41
   H+ + Malonyl-[acyl-carrier protein] + Acetyl-ACP -> CO2 + acyl carrier protein + Acetoacetyl-ACP  (cytoplasm)
   Genes: bll5020 or blr0770 or bll2529

7. Malonyl-CoA:[acyl-carrier-protein] S-malonyltransferase, EC 2.3.1.39
   acyl carrier protein + Malonyl-CoA <-> Malonyl-[acyl-carrier protein] + CoA  (cytoplasm)
   Genes: bll0263 or bll1271 or blr4082

8. Octanoyl-[acyl-carrier protein]:malonyl-[acyl-carrier-protein] C-acyltransferase (decarboxylating), EC 2.3.1.41
   H+ + Octanoyl-ACP (n-C8:0ACP) + Malonyl-[acyl-carrier protein] -> 3-Oxodecanoyl-[acyl-carrier protein] + CO2 + acyl carrier protein  (cytoplasm)
   Genes: blr0770 or (bll2529 or bll3808 or bll3809 or blr4085)

9. (3R)-3-Hydroxydecanoyl-[acyl-carrier-protein]:NADP+ oxidoreductase, EC 1.1.1.100
   (R)-3-Hydroxydecanoyl-[acyl-carrier protein] + NADP+ <-> H+ + 3-Oxodecanoyl-[acyl-carrier protein] + NADPH  (cytoplasm)
   Genes: bll1230 or bll1494 or bll2747 or bll3028 or bll3655 or bll3913 or bll4020 or bll6359 or bll7782 or bll7880 or bll7886 or blr1495 or blr1893 or blr3451 or blr4083 or blr5634 or blr5975 or blr6288 or blr7888

10. dodecanoyl-[acyl-carrier-protein]:malonyl-[acyl-carrier-protein] C-acyltransferase (decarboxylating), EC 2.3.1.41
   H+ + Malonyl-[acyl-carrier protein] + Dodecanoyl-ACP (n-C12:0ACP) -> 3-Oxotetradecanoyl-[acyl-carrier protein] + CO2 + acyl carrier protein  (cytoplasm)
   Genes: blr0770 or (bll2529 or bll3808 or bll3809 or blr4085)

11. (3R)-3-Hydroxytetradecanoyl-[acyl-carrier-protein]:NADP+ oxidoreductase, EC 1.1.1.100
   (R)-3-Hydroxytetradecanoyl-[acyl-carrier protein] + NADP+ <-> H+ + NADPH + 3-Oxotetradecanoyl-[acyl-carrier protein]  (cytoplasm)
   Genes: bll1230 or bll1494 or bll2747 or bll3028 or bll3655 or bll3913 or bll4020 or bll6359 or bll7782 or bll7880 or bll7886 or blr1495 or blr1893 or blr3451 or blr4083 or blr5634 or blr5975 or blr6288 or blr7888

12. Tetradecanoyl-[acyl-carrier protein]:malonyl-[acyl-carrier-protein] C-acyltransferase (decarboxylating), EC 2.3.1.41
   H+ + Malonyl-[acyl-carrier protein] + Myristoyl-ACP (n-C14:0ACP) -> 3-Oxohexadecanoyl-[acyl-carrier protein] + CO2 + acyl carrier protein  (cytoplasm)
   Genes: blr0770 or (bll2529 or bll3808 or bll3809 or blr4085)

13. (3R)-3-Hydroxypalmitoyl-[acyl-carrier-protein]:NADP+ oxidoreductase, EC 1.1.1.100
   R-3-hydroxypalmitoyl-[acyl-carrier protein] + NADP+ <-> H+ + NADPH + 3-Oxohexadecanoyl-[acyl-carrier protein]  (cytoplasm)
   Genes: bll1230 or bll1494 or bll2747 or bll3028 or bll3655 or bll3913 or bll4020 or bll6359 or bll7782 or bll7880 or bll7886 or blr1495 or blr1893 or blr3451 or blr4083 or blr5634 or blr5975 or blr6288 or blr7888

14. butyryl-[acyl-carrier protein]:malonyl-[acyl-carrier-protein] C-acyltransferase (decarboxylating), EC 2.3.1.41
   H+ + Malonyl-[acyl-carrier protein] + Butyryl-ACP (n-C4:0ACP) -> 3-Oxohexanoyl-[acyl-carrier protein] + CO2 + acyl carrier protein  (cytoplasm)
   Genes: blr0770 or (bll2529 or bll3808 or bll3809 or blr4085)

15. (3R)-3-Hydroxyhexanoyl-[acyl-carrier-protein]:NADP+ oxidoreductase, EC 1.1.1.100
   (R)-3-Hydroxyhexanoyl-[acyl-carrier protein] + NADP+ <-> H+ + NADPH + 3-Oxohexanoyl-[acyl-carrier protein]  (cytoplasm)
   Genes: bll1230 or bll1494 or bll2747 or bll3028 or bll3655 or bll3913 or bll4020 or bll6359 or bll7782 or bll7880 or bll7886 or blr1495 or blr1893 or blr3451 or blr4083 or blr5634 or blr5975 or blr6288 or blr7888

16. hexanoyl-[acyl-carrier protein]:malonyl-[acyl-carrier-protein] C-acyltransferase (decarboxylating), EC 2.3.1.41
   H+ + Malonyl-[acyl-carrier protein] + Hexanoyl-ACP (n-C6:0ACP) -> 3-Oxooctanoyl-[acyl-carrier protein] + CO2 + acyl carrier protein  (cytoplasm)
   Genes: blr0770 or (bll2529 or bll3808 or bll3809 or blr4085)

17. (3R)-3-Hydroxyoctanoyl-[acyl-carrier-protein]:NADP+ oxidoreductase, EC 1.1.1.100
   (R)-3-Hydroxyoctanoyl-[acyl-carrier protein] + NADP+ <-> H+ + NADPH + 3-Oxooctanoyl-[acyl-carrier protein]  (cytoplasm)
   Genes: bll1230 or bll1494 or bll2747 or bll3028 or bll3655 or bll3913 or bll4020 or bll6359 or bll7782 or bll7880 or bll7886 or blr1495 or blr1893 or blr3451 or blr4083 or blr5634 or blr5975 or blr6288 or blr7888

18. Acetyl-CoA:malonyl-[acyl-carrier protein] C-acetyltransferase (decarboxylating), EC 2.3.1.180
   Malonyl-[acyl-carrier protein] + Acetyl-CoA -> CO2 + CoA + Acetoacetyl-ACP  (cytoplasm)
   Genes: bll5020

19. (3R)-3-Hydroxybutanoyl-[acyl-carrier protein]:NADP+ oxidoreductase, EC 1.1.1.100
   NADP+ + (3R)-3-Hydroxybutanoyl-[acyl-carrier protein] <-> H+ + NADPH + Acetoacetyl-ACP  (cytoplasm)
   Genes: bll1230 or bll1494 or bll2747 or bll3028 or bll3655 or bll3913 or bll4020 or bll6359 or bll7782 or bll7880 or bll7886 or blr1495 or blr1893 or blr3451 or blr4083 or blr5634 or blr5975 or blr6288 or blr7888

20. (3R)-3-Hydroxybutanoyl-[acyl-carrier-protein] hydro-lyase, EC 4.2.1.-
   (R)-3-Hydroxydodecanoyl-[acyl-carrier protein] -> H2O + trans-Dodec-2-enoyl-[acyl-carrier protein]  (cytoplasm)
   Genes: (bll3810 or bll4851) or (bll4346 or blr0769)

21. Dodecanoyl-[acyl-carrier protein]:malonyl-CoA C-acyltransferase(decarboxylating, oxoacyl- and enoyl-reducing), EC 1.3.1.9
   trans-Dodec-2-enoyl-[acyl-carrier protein] + H+ + NADH <-> NAD+ + Dodecanoyl-ACP (n-C12:0ACP)  (cytoplasm)
   Genes: blr0771 or blr2629 or blr3459

22. (3R)-3-Hydroxypalmitoyl-[acyl-carrier-protein] hydro-lyase, EC 4.2.1.-
   (R)-3-Hydroxytetradecanoyl-[acyl-carrier protein] -> H2O + trans-Tetradec-2-enoyl-[acyl-carrier protein]  (cytoplasm)
   Genes: (bll3810 or bll4851) or (bll4346 or blr0769)

23. Tetradecanoyl-[acyl-carrier protein]:malonyl-CoA C-acyltransferase(decarboxylating, oxoacyl- and enoyl-reducing), EC 1.3.1.9
   trans-Tetradec-2-enoyl-[acyl-carrier protein] + H+ + NADH <-> NAD+ + Myristoyl-ACP (n-C14:0ACP)  (cytoplasm)
   Genes: blr0771 or blr2629 or blr3459

24. (3R)-3-Hydroxypalmitoyl-[acyl-carrier-protein] hydro-lyase, EC 4.2.1.-
   R-3-hydroxypalmitoyl-[acyl-carrier protein] -> H2O + trans-Hexadec-2-enoyl-[acyl-carrier protein]  (cytoplasm)
   Genes: (bll3810 or bll4851) or (bll4346 or blr0769)

25. Hexadecanoyl-[acyl-carrier protein]:malonyl-CoA C-acyltransferase(decarboxylating, oxoacyl- and enoyl-reducing), EC 1.3.1.9
   trans-Hexadec-2-enoyl-[acyl-carrier protein] + H+ + NADH <-> NAD+ + Palmitoyl-ACP (n-C16:0ACP)  (cytoplasm)
   Genes: blr0771 or blr2629 or blr3459

26. Oleoyl-[acyl-carrier protein] hydrolase, EC 2.3.1.85
   H2O + Palmitoyl-ACP (n-C16:0ACP) -> H+ + acyl carrier protein + Hexadecanoate (n-C16:0)  (cytoplasm)

27. (3R)-3-Hydroxybutanoyl-[acyl-carrier-protein] hydro-lyase, EC 4.2.1.-
   (R)-3-Hydroxyhexanoyl-[acyl-carrier protein] -> H2O + trans-Hex-2-enoyl-[acyl-carrier protein]  (cytoplasm)
   Genes: (bll3810 or bll4851) or (bll4346 or blr0769)

28. Hexanoyl-[acyl-carrier protein]:malonyl-CoA C-acyltransferase(decarboxylating, oxoacyl- and enoyl-reducing), EC 1.3.1.9
   trans-Hex-2-enoyl-[acyl-carrier protein] + H+ + NADH <-> NAD+ + Hexanoyl-ACP (n-C6:0ACP)  (cytoplasm)
   Genes: blr0771 or blr2629 or blr3459

29. (3R)-3-Hydroxybutanoyl-[acyl-carrier-protein] hydro-lyase; (3R)-3-Hydroxyoctanoyl-[acyl-carrier-protein] hydro-lyase, EC 4.2.1.-
   (R)-3-Hydroxyoctanoyl-[acyl-carrier protein] -> H2O + trans-Oct-2-enoyl-[acyl-carrier protein]  (cytoplasm)
   Genes: (bll3810 or bll4851) or (bll4346 or blr0769)

30. Octanoyl-[acyl-carrier protein]:malonyl-CoA C-acyltransferase(decarboxylating, oxoacyl- and enoyl-reducing), EC 1.3.1.9
   trans-Oct-2-enoyl-[acyl-carrier protein] + H+ + NADH <-> NAD+ + Octanoyl-ACP (n-C8:0ACP)  (cytoplasm)
   Genes: blr0771 or blr2629 or blr3459

31. (3R)-3-Hydroxybutanoyl-[acyl-carrier-protein] hydro-lyase, EC 4.2.1.58
   (3R)-3-Hydroxybutanoyl-[acyl-carrier protein] <-> H2O + But-2-enoyl-[acyl-carrier protein]  (cytoplasm)
   Genes: (bll3810 or bll4851) or (bll4346 or blr0769)

32. Butyryl-[acyl-carrier protein]:malonyl-CoA C-acyltransferase(decarboxylating, oxoacyl- and enoyl-reducing), EC 1.3.1.9
   H+ + NADH + But-2-enoyl-[acyl-carrier protein] <-> NAD+ + Butyryl-ACP (n-C4:0ACP)  (cytoplasm)
   Genes: blr0771 or blr2629 or blr3459

Genes: bll3810, bll4851, bll4346, blr0769, bll1230, bll1494, bll2747, bll3028, bll3655, bll3913, bll4020, bll6359, bll7782, bll7880, bll7886, blr1495, blr1893, blr3451, blr4083, blr5634, blr5975, blr6288, blr7888, blr0770, bll2529, bll3808, bll3809, blr4085, blr0771, blr2629, blr3459, bll5020, bll0263, bll1271, blr4082